De Novo Triacylglycerol Biosynthesis TG(18:1(11Z)/22:5(7Z,10Z,13Z,16Z,19Z)/20:3(5Z,8Z,11Z)) (SMP0022104, PW022979)

Organism: Homo sapiens
Category: Metabolite Pathway / Metabolic

Summary
A triglyceride (TG, triacylglycerol, TAG, or triacylglyceride) is an ester derived from glycerol and three fatty acids. Triglycerides are the main constituents of body fat in humans and other animals, as well as vegetable fat. They are also present in the blood to enable the bidirectional transference of adipose fat and blood glucose from the liver, and are a major component of human skin oils. (Wikipedia) De novo biosynthesis of triglycerides is also known as the phosphatidic acid pathway, and it is mainly associated with the liver and adipose tissue. All membrane-localized enzymes are coloured dark green in the image. First, dihydroxyacetone phosphate (or glycerone phosphate) from glycolysis is used by the cytosolic enzyme glycerol-3-phosphate dehydrogenase [NAD(+)] to synthesize sn-glycerol 3-phosphate. Second, the mitochondrial outer membrane enzyme glycerol-3-phosphate acyltransferase esterifies an acyl-group to the sn-1 position of sn-glycerol 3-phosphate to form 1-acyl-sn-glycerol 3-phosphate (lysophosphatidic acid or LPA). The next three steps are localized to the endoplasmic reticulum membrane. The enzyme 1-acyl-sn-glycerol-3-phosphate acyltransferase converts LPA into phosphatidic acid (1,2-diacyl-sn-glycerol 3-phosphate) by esterifying an acyl-group to the sn-2 position of the glycerol backbone. Next, magnesium-dependent phosphatidate phosphatase catalyzes the conversion of phosphatidic acid into diacylglycerol. Last, the enzyme diacylglycerol O-acyltransferase synthesizes triacylglycerol from diacylglycerol and a fatty acyl-CoA.

Steps
1. NADH + Dihydroxyacetone phosphate + Hydrogen Ion => NAD + Glycerol 3-phosphate; catalyst: Glycerol-3-phosphate dehydrogenase [NAD(+)], cytoplasmic (GPD1)
2. Glycerol 3-phosphate + cis-Vaccenoyl-CoA => Coenzyme A + LPA(18:1(11Z)/0:0); catalyst: Glycerol-3-phosphate acyltransferase 1, mitochondrial (GPAM)
3. Clupanodonoyl-CoA + LPA(18:1(11Z)/0:0) => Coenzyme A + PA(18:1(11Z)/22:5(7Z,10Z,13Z,16Z,19Z)); catalyst: 1-acyl-sn-glycerol-3-phosphate acyltransferase alpha (AGPAT1)
4. Water + PA(18:1(11Z)/22:5(7Z,10Z,13Z,16Z,19Z)) => DG(18:1(11Z)/22:5(7Z,10Z,13Z,16Z,19Z)/0:0) + Phosphate; catalyst: Phosphatidate phosphatase LPIN1 (LPIN1)
5. DG(18:1(11Z)/22:5(7Z,10Z,13Z,16Z,19Z)/0:0) + Meadoyl-CoA => Coenzyme A + TG(18:1(11Z)/22:5(7Z,10Z,13Z,16Z,19Z)/20:3(5Z,8Z,11Z)); catalyst: Diacylglycerol O-acyltransferase 1 (DGAT1)

Linked pathways
Glycolysis via Dihydroxyacetone phosphate

Proteins
Glycerol-3-phosphate acyltransferase 1, mitochondrial (GPAM, Q9HCL2); Glycerol-3-phosphate dehydrogenase [NAD(+)], cytoplasmic (GPD1, P21695); 1-acyl-sn-glycerol-3-phosphate acyltransferase alpha (AGPAT1, Q99943); Diacylglycerol O-acyltransferase 1 (DGAT1, O75907); Phosphatidate phosphatase LPIN1 (LPIN1, Q14693)

Metabolites
Clupanodonoyl-CoA; Coenzyme A; DG(18:1(11Z)/22:5(7Z,10Z,13Z,16Z,19Z)/0:0); Dihydroxyacetone phosphate; Glycerol 3-phosphate; Hydrogen Ion; LPA(18:1(11Z)/0:0); Meadoyl-CoA; NAD; NADH; PA(18:1(11Z)/22:5(7Z,10Z,13Z,16Z,19Z)); Phosphate; TG(18:1(11Z)/22:5(7Z,10Z,13Z,16Z,19Z)/20:3(5Z,8Z,11Z)); Water; cis-Vaccenoyl-CoA

References
PMID 18238778, PMID 21873652, PMID 16214399, PMID 8944226, PMID 24549054, PMID 7772607, PMID 14702039, PMID 17974005